Pathway: Nitrogen cycle - Xanthomonas euvesicatoria pv. vesicatoria
KEGG pathway xcv01310
Organism: Xanthomonas euvesicatoria pv. vesicatoria (Prokaryotes > Bacteria > other Gammaproteobacteria > Xanthomonas)
Derived from the reference map by orthology, which does not show that the pathway is active here.
Class: Pathway map

[Assimilatory nitrate reduction, nitrate => ammonia (module M00531, complete in this genome)]
1. Nitrate => Nitrite. Nitrite + Acceptor + H2O <=> Nitrate + Reduced acceptor (R00798, EC 1.7.99.-). Catalysed by assimilatory nitrate reductase catalytic subunit: XCV2095.
2. Nitrite => Ammonia. Ammonia + 3 NAD+ + 2 H2O <=> Nitrite + 3 NADH + 3 H+ (R00787, EC 1.7.1.4). Catalysed by nitrite reductase [NAD(P)H] small subunit: nasE (XCV2094); nitrite reductase [NAD(P)H] large subunit: nasB (XCV2093). Alternatively: Ammonia + 3 NADP+ + 2 H2O <=> Nitrite + 3 NADPH + 3 H+ (R00789, EC 1.7.1.4). Catalysed by nitrite reductase [NAD(P)H] small subunit: nasE; nitrite reductase [NAD(P)H] large subunit: nasB.

[Modules complete in this genome]
- Assimilatory nitrate reduction, nitrate => ammonia (M00531)
